One subsystem of Lactobacillus plantarum strain RI-510 (Tjmoutinho/Lactobacillus), a genome-scale metabolic model of Lactiplantibacillus plantarum: 3 reactions and 5 genes.
The model file names no subsystems; reactions are grouped by the subsystem or pathway that their identifiers have in BiGG, VMH, KEGG or MetaCyc, so a group may be only a fragment of its pathway.

1. 4-hydroxy-5-phenyltetrahydro-1,3-oxazin-2-one:NAD+ oxidoreductase, EC 1.1.1.1
   NAD + 4-Hydroxy-5-phenyltetrahydro-1,3-oxazin-2-one <-> NADH + H+ + 5-Phenyl-1,3-oxazinane-2,4-dione  (cytosol)
   Genes: 1590_._373_._peg_._1432 or 1590_._373_._peg_._1734 or 1590_._373_._peg_._2736 or 1590_._373_._peg_._3315 or 1590_._373_._peg_._96

2. alcophosphamide:NAD+ oxidoreductase, EC 1.1.1.1
   NADH + H+ + Aldophosphamide <-> NAD + Alcophosphamide  (cytosol)
   Genes: 1590_._373_._peg_._1432 or 1590_._373_._peg_._1734 or 1590_._373_._peg_._2736 or 1590_._373_._peg_._3315 or 1590_._373_._peg_._96

3. 2-phenyl-1,3-propanediol monocarbamate:NAD+ oxidoreductase, EC 1.1.1.1
   NAD + 2-Phenyl-1,3-propanediol monocarbamate <-> NADH + H+ + 3-Carbamoyl-2-phenylpropionaldehyde  (cytosol)
   Genes: 1590_._373_._peg_._1432 or 1590_._373_._peg_._1734 or 1590_._373_._peg_._2736 or 1590_._373_._peg_._3315 or 1590_._373_._peg_._96

Genes: 1590_._373_._peg_._1432, 1590_._373_._peg_._1734, 1590_._373_._peg_._2736, 1590_._373_._peg_._3315, 1590_._373_._peg_._96

Subsystem: Drug metabolism - cytochrome P450